2'-deoxy-alpha-D-ribose 1-phosphate degradation in an organism or community that the file does not name
Subsystem of 374_genome (pavan-kumar-s/community_modelling), a genome-scale metabolic model of an organism or community that the file does not name. It holds 4 reactions and 3 genes.

1. acetaldehyde:NAD+ oxidoreductase (CoA-acetylating), EC 1.2.1.10
   NAD + CoA + Acetaldehyde <-> H+ + NADH + Acetyl-CoA  (cytosol)
   Genes: NODE_1_790732_788147

2. D-Ribose 1,5-phosphomutase, EC 5.4.2.2, 2.7.5.1
   Ribose 1-phosphate <-> ribose-5-phosphate  (cytosol)
   Genes: NODE_4_154844_153360

3. butanal:NAD+ oxidoreductase (CoA-acylating), EC 1.2.1.57
   NAD + CoA + Butanal <-> H+ + NADH + Butyryl-CoA  (cytosol)
   Genes: NODE_1_790732_788159

4. D-Ribose 1,5-phosphomutase, EC 5.4.2.2, 2.7.5.1
   Ribose 1-phosphate <-> alpha-D-Ribose 5-phosphate  (cytosol)
   Genes: NODE_4_154844_153360